One subsystem of KBase model GCF_000008325.1, a genome-scale metabolic model of Methylococcus capsulatus str. Bath: 6 reactions and 7 genes.
The model file names no subsystems; reactions are grouped by the subsystem or pathway that their identifiers have in BiGG, VMH, KEGG or MetaCyc, so a group may be only a fragment of its pathway.

1. UDP-N-acetylmuramate:NADP+ oxidoreductase, EC 1.1.1.158, 1.3.1.98
   NADP + UDP-MurNAc <-> NADPH + H+ + UDP-N-acetylglucosamine enolpyruvate  (cytosol)
   Genes: murB [MCA_RS11905]
   KEGG R03192

2. Phosphoenolpyruvate:UDP-N-acetyl-D-glucosamine 1-carboxyvinyl-transferase, EC 2.5.1.7
   UDP-N-acetylglucosamine + Phosphoenolpyruvate <-> Phosphate + UDP-N-acetylglucosamine enolpyruvate  (cytosol)
   Genes: murA [MCA_RS09625]
   KEGG R00660

3. Acetyl-CoA:D-glucosamine-1-phosphate N-acetyltransferase, EC 2.3.1.157
   Acetyl-CoA + D-Glucosamine1-phosphate -> CoA + H+ + N-Acetyl-D-glucosamine1-phosphate  (cytosol)
   Genes: glmU [MCA_RS00070]
   KEGG R05332

4. UTP:N-acetyl-alpha-D-glucosamine-1-phosphate uridylyltransferase, EC 2.7.7.23
   UTP + N-Acetyl-D-glucosamine1-phosphate <-> PPi + UDP-N-acetylglucosamine  (cytosol)
   Genes: glmU [MCA_RS00070]
   KEGG R00416

5. UDP-N-acetyl-D-glucosamine 4-epimerase, EC 5.1.3.2, 5.1.3.7
   UDP-N-acetylglucosamine <-> UDP-N-acetyl-D-galactosamine  (cytosol)
   Genes: sdmB [MCA_RS04980] and MCA_RS03040 and galE [MCA_RS12025]
   KEGG R00418

6. D-Glucosamine 1-phosphate 1,6-phosphomutase, EC 5.4.2.10
   D-Glucosamine1-phosphate <-> D-Glucosamine phosphate  (cytosol)
   Genes: glmM [MCA_RS09075]
   KEGG R02060

Genes: sdmB, MCA_RS03040, galE, murB, murA, glmU, glmM

Subsystem: Amino sugar and nucleotide sugar metabolism